Selenoamino acid metabolism in an organism or community that the file does not name
Subsystem of SRR9219888.asm1 (Gibbons-Lab/2021_microbiome_course_data), a genome-scale metabolic model of an organism or community that the file does not name. It holds 4 reactions and 6 genes.
The model file names no subsystems; reactions are grouped by the subsystem or pathway that their identifiers have in BiGG, VMH, KEGG or MetaCyc, so a group may be only a fragment of its pathway.

- ATP + H+ + Selenate => Adenylylselenate + Diphosphate in the cytosol. Selenate adenylyltransferase (EC 2.7.7.4), encoded by k141_43_30 or (k141_43_28 and k141_43_29). MetaNetX MNXR104310.
- Adenylylselenate + ATP => 3'-Phosphoadenylylselenate + ADP + H+ in the cytosol. Adenylyl-selenate kinase (EC 2.7.1.25), encoded by k141_43_30 or (k141_43_28 and k141_43_29). MetaNetX MNXR95491.
- O-Acetyl-L-serine + Selenide => Acetate + Selenocysteine in the cytosol. O3-Acetyl-L-serine acetate-lyase (adding hydrogen sulfide), cytosol (EC 2.5.1.47), encoded by k141_285_12 or k141_285_18. KEGG R03601; MetaNetX MNXR95414.
- NADPH + Selenocysteine => L-Alanine + NADP+ + Selenide in the cytosol. Selenocysteine lyase (nadph), encoded by k141_270_16. MetaNetX MNXR104313.